One subsystem of bin_15_operams (gzampieri/coco_paper), a genome-scale metabolic model of an organism or community that the file does not name: 6 reactions and 10 genes.
The model file names no subsystems; reactions are grouped by the subsystem or pathway that their identifiers have in BiGG, VMH, KEGG or MetaCyc, so a group may be only a fragment of its pathway.

1. Glutamine synthetase, EC 6.3.1.2
   ATP + L-Glutamate + Ammonium -> ADP + L-Glutamine + H+ + Phosphate  (cytosol)
   Genes: bin_15_operams__10_49 or bin_15_operams__4_21

2. Glutaminase, EC 6.3.5.5
   L-Glutamine + H2O -> L-Glutamate + Ammonium  (cytosol)
   Genes: bin_15_operams__1_180

3. Glutamate dehydrogenase  NAD, EC 1.4.1.4
   L-Glutamate + H2O + NAD+ -> 2-Oxoglutarate + H+ + NADH + Ammonium  (cytosol)
   Genes: bin_15_operams__5_87

4. Glutamate dehydrogenase (NADP), EC 1.4.1.4
   L-Glutamate + H2O + NADP+ <-> 2-Oxoglutarate + H+ + NADPH + Ammonium  (cytosol)
   Genes: bin_15_operams__14_6

5. Glutamate synthase  NADH2, EC 1.4.1.14
   2-Oxoglutarate + L-Glutamine + H+ + NADH -> 2 L-Glutamate + NAD+  (cytosol)
   Genes: bin_15_operams__4_16 and bin_15_operams__4_17 and bin_15_operams__4_18 and bin_15_operams__4_19 and bin_15_operams__4_20

6. Glutamate synthase (NADPH), EC 1.4.1.13
   2-Oxoglutarate + L-Glutamine + H+ + NADPH -> 2 L-Glutamate + NADP+  (cytosol)
   Genes: bin_15_operams__4_17

Subsystem: Glutamate metabolism